filtered-Reactions.tbl (DriesClose/Validation-PaRMMoSaHN): 8-amino-7-oxononanoate biosynthesis IV
Organism: an organism or community that the file does not name
27 reactions and 4 genes.

1. Dodecanoyl-[acyl-carrier protein]:malonyl-CoA C-acyltransferase(decarboxylating, oxoacyl- and enoyl-reducing) (rxn05324_c0), EC 1.3.1.9
   H+ + NADH + (2E)-Dodecenoyl-[acp] -> NAD + Dodecanoyl-ACP  (cytosol)
   Genes: KDHFCO_02875 or KDHFCO_09475

2. (3R)-3-Hydroxybutanoyl-[acyl-carrier-protein] hydro-lyase (rxn05329_c0), EC 4.2.1.59, 4.2.1.58, 4.2.1.60, 4.2.1.61
   (R)-3-Hydroxybutanoyl-[acyl-carrier protein] -> H2O + But-2-enoyl-[acyl-carrier protein]  (cytosol)
   Genes: KDHFCO_02870 or KDHFCO_09235

3. Butyryl-[acyl-carrier protein]:malonyl-CoA C-acyltransferase(decarboxylating, oxoacyl- and enoyl-reducing) (rxn05322_c0), EC 1.3.1.9
   H+ + NADH + But-2-enoyl-[acyl-carrier protein] -> NAD + Butyryl-ACP  (cytosol)
   Genes: KDHFCO_02875 or KDHFCO_09475

4. 3-hydroxyacyl-[acyl-carrier-protein] dehydratase (n-C4:0) (rxn07981_c0), EC 4.2.1.59, 4.2.1.58, 4.2.1.60, 4.2.1.61
   (R)-3-Hydroxyacyl-[acyl-carrier protein] <-> H2O + But-2-enoyl-[acyl-carrier protein]  (cytosol)
   Genes: KDHFCO_02870 or KDHFCO_09235

5. (3R)-3-Hydroxybutanoyl-[acyl-carrier-protein] hydro-lyase (rxn05330_c0), EC 4.2.1.59, 4.2.1.58, 4.2.1.60, 4.2.1.61
   D-3-Hydroxyhexanoyl-[acp] <-> H2O + (2E)-Hexenoyl-[acp]  (cytosol)
   Genes: KDHFCO_02870 or KDHFCO_09235 or KDHFCO_09475

6. Hexanoyl-[acyl-carrier protein]:malonyl-CoA C-acyltransferase(decarboxylating, oxoacyl- and enoyl-reducing) (rxn05326_c0), EC 1.3.1.9
   H+ + NADH + (2E)-Hexenoyl-[acp] -> NAD + Hexanoyl-ACP  (cytosol)
   Genes: KDHFCO_02875 or KDHFCO_09475

7. (3R)-3-Hydroxypalmitoyl-[acyl-carrier-protein] hydro-lyase (rxn05332_c0), EC 4.2.1.59, 4.2.1.58, 4.2.1.60, 4.2.1.61
   R-3-hydroxypalmitoyl-acyl-carrierprotein- <-> H2O + (2E)-Hexadecenoyl-[acp]  (cytosol)
   Genes: KDHFCO_02870 or KDHFCO_09235 or KDHFCO_09475

8. Hexadecanoyl-[acyl-carrier protein]:malonyl-CoA C-acyltransferase(decarboxylating, oxoacyl- and enoyl-reducing) (rxn05328_c0), EC 1.3.1.9
   H+ + NADH + (2E)-Hexadecenoyl-[acp] -> NAD + hexadecanoyl-acp  (cytosol)
   Genes: KDHFCO_02875 or KDHFCO_09475

9. trans hexadecenoyl-[acp] reductase (rxn08392_c0), EC 1.3.1.9
   H+ + NADH + (2E)-Hexadecenoyl-[acp] -> NAD + Palmitoyl-ACP  (cytosol)
   Genes: KDHFCO_02875

10. (3R)-3-Hydroxybutanoyl-[acyl-carrier-protein] hydro-lyase (rxn05333_c0), EC 4.2.1.59, 4.2.1.58, 4.2.1.60, 4.2.1.61
   (R)-3-Hydroxydecanoyl-[acyl-carrier protein] <-> H2O + (2E)-Decenoyl-[acp]  (cytosol)
   Genes: KDHFCO_02870 or KDHFCO_09235 or KDHFCO_09475

11. Decanoyl-[acyl-carrier protein]:malonyl-CoA C-acyltransferase(decarboxylating, oxoacyl- and enoyl-reducing) (rxn05327_c0), EC 1.3.1.9
   H+ + NADH + (2E)-Decenoyl-[acp] -> NAD + Decanoyl-ACP  (cytosol)
   Genes: KDHFCO_02875 or KDHFCO_09475

12. (3R)-3-Hydroxybutanoyl-[acyl-carrier-protein] hydro-lyase (rxn05334_c0), EC 4.2.1.59, 4.2.1.58, 4.2.1.60, 4.2.1.61
   (R)-3-Hydroxyoctanoyl-[acyl-carrier protein] -> H2O + (2E)-Octenoyl-[acp]  (cytosol)
   Genes: KDHFCO_02870 or KDHFCO_09235 or KDHFCO_09475

13. Octanoyl-[acyl-carrier protein]:malonyl-CoA C-acyltransferase(decarboxylating, oxoacyl- and enoyl-reducing) (rxn05325_c0), EC 1.3.1.9
   H+ + NADH + (2E)-Octenoyl-[acp] -> NAD + Octanoyl-ACP  (cytosol)
   Genes: KDHFCO_02875 or KDHFCO_09475

14. (3R)-3-Hydroxypalmitoyl-[acyl-carrier-protein] hydro-lyase (rxn05335_c0), EC 4.2.1.59, 4.2.1.58, 4.2.1.60, 4.2.1.61
   HMA <-> H2O + (2E)-Tetradecenoyl-[acp]  (cytosol)
   Genes: KDHFCO_02870 or KDHFCO_09235 or KDHFCO_09475

15. Tetradecanoyl-[acyl-carrier protein]:malonyl-CoA C-acyltransferase(decarboxylating, oxoacyl- and enoyl-reducing) (rxn05323_c0), EC 1.3.1.9
   H+ + NADH + (2E)-Tetradecenoyl-[acp] -> NAD + Myristoyl-ACP  (cytosol)
   Genes: KDHFCO_02875 or KDHFCO_09475

16. acyl-[acyl-carrier-protein]:NAD+ oxidoreductase (rxn05994_c0), EC 1.3.1.9
   H+ + NADH + trans-2,3-Dehydroacyl-[acyl-carrier protein] -> NAD + Acyl-[acyl-carrier protein]  (cytosol)
   Genes: KDHFCO_02875

17. (3R)-3-Hydroxypalmitoyl-[acyl-carrier protein] hydro-lyase (rxn06698_c0), EC 4.2.1.59, 4.2.1.58, 4.2.1.60, 4.2.1.61
   R-3-hydroxypalmitoyl-acyl-carrierprotein- <-> H2O + 2-Hexadecenoyl-[acyl-carrier protein]  (cytosol)
   Genes: KDHFCO_02870 or KDHFCO_09235

18. rxn07579 (rxn07579_c0), EC 1.3.1.9
   H+ + NADH + (2E)-Octadecenoyl-[acp] -> NAD + Stearoyl-[acyl-carrier protein]  (cytosol)
   Genes: KDHFCO_02875

19. 3-hydroxyacyl-[acyl-carrier-protein] dehydratase (n-C12:1) (rxn07976_c0), EC 4.2.1.59, 4.2.1.58, 4.2.1.60, 4.2.1.61
   (R)-3-hydroxy-cis-dodec-5-enoyl-[acyl-carrier protein] -> H2O + trans-3-cis-5-dodecenoyl-[acyl-carrier protein]  (cytosol)
   Genes: KDHFCO_02870 or KDHFCO_09235

20. enoyl-[acyl-carrier-protein] reductase (NADH) (n-C12:1) (rxn08386_c0), EC 1.3.1.9
   H+ + NADH + trans-3-cis-5-dodecenoyl-[acyl-carrier protein] <-> NAD + cis-dodec-5-enoyl-[acyl-carrier protein]  (cytosol)
   Genes: KDHFCO_02875

21. 3-hydroxyacyl-[acyl-carrier-protein] dehydratase (n-C14:1) (rxn07977_c0), EC 4.2.1.59, 4.2.1.58, 4.2.1.60, 4.2.1.61
   (R)-3-hydroxy-cis-myristol-7-eoyl-[acyl-carrier protein] -> H2O + trans-3-cis-7-myristoleoyl-[acyl-carrier protein]  (cytosol)
   Genes: KDHFCO_02870 or KDHFCO_09235

22. enoyl-[acyl-carrier-protein] reductase (NADH) (n-C14:1) (rxn08390_c0), EC 1.3.1.9
   H+ + NADH + trans-3-cis-7-myristoleoyl-[acyl-carrier protein] <-> NAD + Tetradecenoyl-ACP  (cytosol)
   Genes: KDHFCO_02875

23. 3-hydroxyacyl-[acyl-carrier-protein] dehydratase (n-C16:1) (rxn07978_c0), EC 4.2.1.59, 4.2.1.58, 4.2.1.60, 4.2.1.61
   (R)-3-hydroxy-cis-palm-9-eoyl-[acyl-carrier protein] -> H2O + trans-3-cis-9-palmitoleoyl-[acyl-carrier protein]  (cytosol)
   Genes: KDHFCO_02870 or KDHFCO_09235

24. enoyl-[acyl-carrier-protein] reductase (NADH) (n-C16:1) (rxn08394_c0), EC 1.3.1.9
   H+ + NADH + trans-3-cis-9-palmitoleoyl-[acyl-carrier protein] <-> NAD + Hexadecenoyl-ACP  (cytosol)
   Genes: KDHFCO_02875

25. 3-hydroxyacyl-[acyl-carrier-protein] dehydratase (n-C18:0) (rxn07979_c0), EC 4.2.1.59, 4.2.1.58, 4.2.1.60, 4.2.1.61
   R-3-Hydroxyoctadecanoyl-acyl-carrierprotein- -> H2O + trans-octadec-2-enoyl-[acyl-carrier protein]  (cytosol)
   Genes: KDHFCO_02870 or KDHFCO_09235

26. 3-hydroxyacyl-[acyl-carrier-protein] dehydratase (n-C18:1) (rxn07980_c0), EC 4.2.1.59, 4.2.1.58, 4.2.1.60, 4.2.1.61
   (R)-3-hydroxy-cis-vacc-11-enoyl-[acyl-carrier protein] -> H2O + trans-3-cis-11-vacceoyl-[acyl-carrier protein]  (cytosol)
   Genes: KDHFCO_02870 or KDHFCO_09235

27. enoyl-[acyl-carrier-protein] reductase (NADH) (n-C18:1) (rxn08398_c0), EC 1.3.1.9
   H+ + NADH + trans-3-cis-11-vacceoyl-[acyl-carrier protein] <-> NAD + Octadecenoyl-ACP  (cytosol)
   Genes: KDHFCO_02875

Genes: KDHFCO_02875, KDHFCO_09475, KDHFCO_02870, KDHFCO_09235